Biotin metabolism - Canis lupus dingo (dingo)
KEGG pathway clud00780
Organism: Canis lupus dingo (dingo) (Eukaryotes > Animals > Mammals > Carnivora)
Derived from the reference map by orthology, which does not show that the pathway is active here.
Class: Metabolism > Metabolism of cofactors and vitamins

[Reactions]
  Malonyl-[acp] methyl ester => 3-Ketoglutaryl-[acp] methyl ester. Malonyl-[acp] methyl ester + Malonyl-[acyl-carrier protein] <=> 3-Ketoglutaryl-[acp] methyl ester + CO2 + Acyl-carrier protein (R10115, EC 2.3.1.179). Catalysed by 3-oxoacyl-[acyl-carrier-protein] synthase II: OXSM (112668637).
  Glutaryl-[acp] methyl ester => 3-Ketopimeloyl-[acp] methyl ester. Glutaryl-[acp] methyl ester + Malonyl-[acyl-carrier protein] <=> 3-Ketopimeloyl-[acp] methyl ester + CO2 + Acyl-carrier protein (R10119, EC 2.3.1.179). Catalysed by 3-oxoacyl-[acyl-carrier-protein] synthase II: OXSM.
  Biotin => Biotinyl-5'-AMP. ATP + Biotin <=> Diphosphate + Biotinyl-5'-AMP (R01074, EC 6.3.4.10, 6.3.4.11, 6.3.4.15, 6.3.4.9). Catalysed by biotin---protein ligase: HLCS (112661919).
  Biotinyl-5'-AMP => Holo-[carboxylase]. Biotinyl-5'-AMP + Apo-[carboxylase] <=> AMP + Holo-[carboxylase] (R05145, EC 6.3.4.10, 6.3.4.11, 6.3.4.15, 6.3.4.9). Catalysed by biotin---protein ligase: HLCS.
  Biocytin => L-Lysine + Biotin. Biocytin + H2O <=> Biotin + L-Lysine (R01077, EC 3.5.1.12). Catalysed by biotinidase: BTD (112660942).
